Pathway: Sulfur relay system - Burkholderia mallei 2002734299
KEGG pathway bmab04122
Organism: Burkholderia mallei 2002734299 (Prokaryotes > Bacteria > Betaproteobacteria > Burkholderia)
Projected from a reference pathway through KEGG orthologs, so not all of it need apply to this organism.
Class: Genetic Information Processing > Folding, sorting and degradation

## Interactions and regulation (reference wiring, genes placed by orthology)
* Key: -> activation, -| inhibition, => induced expression, =| repressed expression, --- binding, -+- dissociation, ..> indirect effect, -/- lost interaction, ... state change.
* iscS/BM45_4166 [iscS] -> BM45_4209 [TST]
* iscS/BM45_4166 [iscS] -> BM45_1894 [tusA]
* moaD --- BM45_2786 [moeB]
* moaD -> BM45_1523 [MOCS2B]
* iscS/BM45_4166 [iscS] -> BM45_2786 [moeB]

## Genes
* BM45_4166: beta-eliminating lyase family protein [K04487; EC 2.8.1.7]
* iscS (BM45_1224): cysteine desulfurase IscS [K04487; EC 2.8.1.7]
* BM45_4209: rhodanese-like domain protein [K01011; EC 2.8.1.1, 2.8.1.2]
* BM45_1894: sulfurtransferase TusA family protein [K04085; EC 2.8.1.-]
* trmU (BM45_2532): tRNA (5-methylaminomethyl-2-thiouridylate)-methyltransferase [K00566; EC 2.8.1.13]
* BM45_1523: moaE family protein [K03635; EC 2.8.1.12]
* moaA (BM45_947): molybdenum cofactor biosynthesis protein A [K03639; EC 4.1.99.22]
* BM45_1308: radical SAM superfamily protein [K03639; EC 4.1.99.22]
* moaD (BM45_1522): molybdopterin converting factor, subunit 1 [K03636]
* BM45_2786: thiF family protein [K21029; EC 2.7.7.80]
* moaC (BM45_602): molybdenum cofactor biosynthesis protein C [K03637; EC 4.6.1.17]
* BM45_2317: molybdenum cofactor synthesis domain protein [K03831; EC 2.7.7.75]
* thiS (BM45_7): thiamine biosynthesis protein ThiS [K03154]
